One subsystem of AGORA2 Pseudomonas stutzeri A1501, a genome-scale metabolic model of Pseudomonas stutzeri A1501, version 2.01: 4 reactions and 4 genes.
Reactions are grouped by the subsystem they have in other AGORA2 strains.

reaction | equation | compartment | EC | gene rule | PMID
GTP Cyclohydrolase I | GTP + H2O → 7,8-dihydroneopterin 3-triphosphate(4-) + Formate + H+ | cytoplasm | 3.5.4.16 | 379731.5.1987_1.peg or 379731.5.2340_1.peg | -
Tetrahydrobiopterin-4A-Carbinolamine Dehydratase | 4a-hydroxytetrahydrobiopterin → 6,7-dihydrobiopterin + H2O | cytoplasm | - | PST_RS17760 | -
6, 7-Dihydropteridine Reductase | 6,7-dihydrobiopterin + H+ + NADH → NAD+ + 5,6,7,8-tetrahydrobiopterin | cytoplasm | 1.5.1.34 | PST_RS01535 | -
NADPH:6, 7-Dihydropteridine Oxidoreductase Ec:1.5.1.34 | 6,7-dihydrobiopterin + H+ + NADPH → NADP+ + 5,6,7,8-tetrahydrobiopterin | cytoplasm | - | PST_RS01535 | -

Subsystem: Tetrahydrobiopterin metabolism